# Sulfur relay system - Vibrio sp. STUT-A11
KEGG pathway vib04122
Organism: Vibrio sp. STUT-A11 (Prokaryotes > Bacteria > other Gammaproteobacteria > Vibrio)
Projected from a reference pathway through KEGG orthologs, so not all of it need apply to this organism.
Only part of this genome's gene assignments is listed here.
Class: Genetic Information Processing > Folding, sorting and degradation

Interactions and regulation (reference wiring, genes placed by orthology)
Key: -> activation, -| inhibition, => induced expression, =| repressed expression, --- binding, -+- dissociation, ..> indirect effect, -/- lost interaction, ... state change.
moaD -> VspSTUT11_09260 [MOCS2B]
VspSTUT11_02330 [tusB] -> tusC
tusA -> tusD
tusD -> tusC

Genes
mnmA (VspSTUT11_19110): tRNA-uridine 2-sulfurtransferase [K00566; EC 2.8.1.13]
VspSTUT11_37980: sulfurtransferase [K01011; EC 2.8.1.1, 2.8.1.2]
thiI (VspSTUT11_23060): tRNA uracil 4-sulfurtransferase [K03151; EC 2.8.1.4]
VspSTUT11_09260: molybdopterin guanine dinucleotide biosynthesis protein MoaE [K03635; EC 2.8.1.12]
moaD (VspSTUT11_09250): sulfur-carrier protein [K03636]
moaC (VspSTUT11_09240): cyclic pyranopterin monophosphate synthase [K03637; EC 4.6.1.17]
moaA (VspSTUT11_09220): GTP 3',8-cyclase [K03639; EC 4.1.99.22]
tusA (VspSTUT11_00120): tRNA 2-thiouridine synthesizing protein A [K04085; EC 2.8.1.-]
tusD (VspSTUT11_02310): tRNA 2-thiouridine synthesizing protein D [K07235; EC 2.8.1.-]
tusC (VspSTUT11_02320): tRNA 2-thiouridine synthesizing protein C [K07236]
VspSTUT11_02330: sulfurtransferase TusB [K07237]
